One subsystem of Pseudomonas_aeruginosa_W91453_SEED_model (liaochen1988/Source_code_for_Pseudomonas_Metabolomics_Paper), a genome-scale metabolic model of Pseudomonas aeruginosa: 35 reactions and 48 genes.
The model file names no subsystems; reactions are grouped by the subsystem or pathway that their identifiers have in BiGG, VMH, KEGG or MetaCyc, so a group may be only a fragment of its pathway.

- trans-4-Hydroxy-L-proline <-> cis-4-Hydroxy-D-proline in the cytosol_0. trans-4-Hydroxy-L-proline 2-epimerase (EC 5.1.1.8), encoded by fig|287.6639.peg.4437.
- O2 + cis-4-Hydroxy-D-proline -> H2O2 + H+ + 1-Pyrroline-4-hydroxy-2-carboxylate in the cytosol_0. cis-4-Hydroxy-D-proline:oxygen oxidoreductase (deaminating) (EC 1.4.3.3), encoded by fig|287.6639.peg.4438.
- H2O + H+ + Creatinine <-> NH3 + N-Methylhydantoin in the cytosol_0. Creatinine iminohydrolase (EC 3.5.4.1, 3.5.4.21), encoded by fig|287.6639.peg.957 or fig|287.6639.peg.950.
- NH3 + 2,5-Dioxopentanoate -> H2O + H+ + 1-Pyrroline-4-hydroxy-2-carboxylate in the cytosol_0. 1-Pyrroline-4-hydroxy-2-carboxylate aminohydrolase (decyclizing) (EC 3.5.4.22), encoded by fig|287.6639.peg.4452 or fig|287.6639.peg.948.
- H2O + NADP + gamma-glutamyl-gamma-butyraldehyde -> NADPH + 2 H+ + gamma-Glutamyl-GABA in the cytosol_0. gamma-glutamyl-gamma aminobutyric acid dehydrogenase (EC 1.2.1.-), encoded by fig|287.6639.peg.1989.
- H2O + L-Arginine -> NH3 + Citrulline in the cytosol_0. L-Arginine iminohydrolase (EC 3.5.3.6), encoded by (fig|287.6639.peg.6375 or fig|287.6639.peg.993) or (fig|287.6639.peg.993 or fig|287.6639.peg.6375).
- H2O + 4-Guanidinobutanamide -> NH3 + 4-Guanidinobutanoate in the cytosol_0. 4-Guanidinobutanamide amidohydrolase (EC 3.5.1.4), encoded by fig|287.6639.peg.1734 or fig|287.6639.peg.1305 or fig|287.6639.peg.1514.
- H2O + 4-Guanidinobutanoate <-> Urea + GABA in the cytosol_0. 4-Guanidinobutanoate amidinohydrolase (EC 3.5.3.7), encoded by fig|287.6639.peg.474.
- L-Arginine + GABA <-> Ornithine + 4-Guanidinobutanoate in the cytosol_0. L Arginine 4 aminobutanoate amidinotransferase (EC 2.1.4.1), encoded by fig|287.6639.peg.2869.
- L-Glutamate + N-Acetylornithine <-> Ornithine + N-Acetyl-L-glutamate in the cytosol_0. N2-Acetyl-L-ornithine:L-glutamate N-acetyltransferase (EC 2.3.1.35), encoded by fig|287.6639.peg.5388.
- Ornithine + H+ -> CO2 + Putrescine in the cytosol_0. L ornithine carboxy lyase putrescine forming (EC 4.1.1.17), encoded by fig|287.6639.peg.6488.
- Ornithine <-> NH3 + L-Proline in the cytosol_0. L ornithine ammonia lyase cyclizing L proline forming (EC 4.3.1.12), encoded by fig|287.6639.peg.1237 or fig|287.6639.peg.6036.
- NADP + L-Proline <-> NADPH + 2 H+ + 1-Pyrroline-5-carboxylate in the cytosol_0. L-Proline:NADP+ 5-oxidoreductase (EC 1.5.1.2), encoded by fig|287.6639.peg.428.
- NAD + L-Proline <-> NADH + 2 H+ + 1-Pyrroline-5-carboxylate in the cytosol_0. L-Proline:NAD+ 5-oxidoreductase (EC 1.5.1.2), encoded by fig|287.6639.peg.428.
- L-Proline <-> D-Proline in the cytosol_0. proline racemase (EC 5.1.1.4), encoded by fig|287.6639.peg.4437.
- O2 + D-Proline -> H2O2 + H+ + 1-Pyrroline-2-carboxylate in the cytosol_0. D-Proline:oxygen oxidoreductase (deaminating) (EC 1.4.3.3), encoded by fig|287.6639.peg.4438.
- H2O + N-Acetylornithine <-> Acetate + Ornithine in the cytosol_0. N2-Acetyl-L-ornithine amidohydrolase (EC 3.5.1.14, 3.5.1.16), encoded by fig|287.6639.peg.4066.
- Ornithine + Carbamoylphosphate -> Phosphate + H+ + Citrulline in the cytosol_0. Carbamoyl-phosphate:L-ornithine carbamoyltransferase (EC 2.1.3.3), encoded by fig|287.6639.peg.6376 or fig|287.6639.peg.1580.
- L-Arginine + H+ -> CO2 + Agmatine in the cytosol_0. L arginine carboxy lyase agmatine forming (EC 4.1.1.19), encoded by fig|287.6639.peg.5963.
- H2O + Agmatine -> NH3 + N-Carbamoylputrescine in the cytosol_0. Agmatine iminohydrolase (EC 3.5.3.12), encoded by fig|287.6639.peg.318.
- Carbamoylphosphate + N-Acetylornithine -> Phosphate + H+ + N-Acetyl-L-citrulline in the cytosol_0. carbamoyl-phosphate:N2-acetyl-L-ornithine carbamoyltransferase (EC 2.1.3.9), encoded by fig|287.6639.peg.593.
- H2O + NADP + 4-Aminobutanal -> NADPH + 2 H+ + GABA in the cytosol_0. 4-Aminobutyraldehyde:NAD+ oxidoreductase (EC 1.2.1.3), encoded by fig|287.6639.peg.1046 or fig|287.6639.peg.3540 or fig|287.6639.peg.6553 or fig|287.6639.peg.804 or fig|287.6639.peg.3691 or fig|287.6639.peg.243 or fig|287.6639.peg.399.
- H2O + NAD + 4-Aminobutanal -> NADH + 2 H+ + GABA in the cytosol_0. 4-aminobutanal:NAD+ 1-oxidoreductase (EC 1.2.1.-, 1.2.1.19, 1.2.1.3), encoded by (fig|287.6639.peg.3691 or fig|287.6639.peg.243 or fig|287.6639.peg.399 or fig|287.6639.peg.1046 or fig|287.6639.peg.6553 or fig|287.6639.peg.3540 or fig|287.6639.peg.804) or fig|287.6639.peg.3422 or fig|287.6639.peg.1989.
- H2O + NAD + gamma-glutamyl-gamma-butyraldehyde -> NADH + 2 H+ + gamma-Glutamyl-GABA in the cytosol_0. rxn05126 (EC 1.2.1.-), encoded by fig|287.6639.peg.1989.
- 2 H2O + 2 H+ + N2-Succinyl-L-arginine -> CO2 + 2 NH3 + N2-Succinyl-L-ornithine in the cytosol_0. N2-succinyl-L-arginine iminohydrolase (decarboxylating) (EC 2.6.1.69, 3.5.3.23), encoded by fig|287.6639.peg.4828 or (fig|287.6639.peg.6375 or fig|287.6639.peg.993).
- 2-Oxoglutarate + N2-Succinyl-L-ornithine <-> L-Glutamate + N-Succinyl-L-glutamate 5-semialdehyde in the cytosol_0. N2-succinyl-L-ornithine:2-oxoglutarate 5-aminotransferase (EC 2.6.1.13, 2.6.1.81), encoded by fig|287.6639.peg.4832.
- ATP + L-Glutamate <-> ADP + L-Glutamyl 5-phosphate in the cytosol_0. ATP:L-glutamate 5-phosphotransferase (EC 2.7.2.11), encoded by fig|287.6639.peg.5668.
- NADPH + H+ + L-Glutamyl 5-phosphate -> NADP + Phosphate + L-Glutamate5-semialdehyde in the cytosol_0. L glutamate 5 semialdehyde NADP 5 oxidoreductase phosphorylating (EC 1.2.1.41), encoded by fig|287.6639.peg.1061.
- L-Glutamate5-semialdehyde -> H2O + H+ + 1-Pyrroline-5-carboxylate in the cytosol_0. L-glutamate 5-semialdehyde dehydratase (spontaneous), encoded by unknown gene.
- H2O + NAD + L-Glutamate5-semialdehyde -> NADH + L-Glutamate + 2 H+ in the cytosol_0. L-Glutamate 5-semialdehyde:NAD+ oxidoreductase (EC 1.2.1.88, 1.5.1.12), encoded by fig|287.6639.peg.4982.
- Acetyl-CoA + L-Glutamate -> CoA + H+ + N-Acetyl-L-glutamate in the cytosol_0. Acetyl-CoA:L-glutamate N-acetyltransferase (EC 2.3.1.1), encoded by fig|287.6639.peg.6409 or fig|287.6639.peg.5388.
- H2O + N-Succinyl-L-glutamate <-> L-Glutamate + Succinate in the cytosol_0. N-succinyl-L-glutamate amidohydrolase (EC 3.5.1.96), encoded by fig|287.6639.peg.4826 or fig|287.6639.peg.4826.
- H2O + NAD + N-Succinyl-L-glutamate 5-semialdehyde -> NADH + 2 H+ + N-Succinyl-L-glutamate in the cytosol_0. N-succinyl-L-glutamate 5-semialdehyde:NAD+ oxidoreductase (EC 1.2.1.-, 1.2.1.71), encoded by fig|287.6639.peg.4829.
- NADPH + H+ + n-acetylglutamyl-phosphate -> NADP + Phosphate + 2-Acetamido-5-oxopentanoate in the cytosol_0. N acetyl L glutamate 5 semialdehyde NADP 5 oxidoreductase phosphrylating (EC 1.2.1.38), encoded by fig|287.6639.peg.694.
- H2O + 3 H+ + Allophanate -> 2 CO2 + 2 NH3 in the cytosol_0. Urea-1-carboxylate amidohydrolase (EC 3.5.1.54), encoded by (fig|287.6639.peg.5502 or fig|287.6639.peg.535 or fig|287.6639.peg.3557) and (fig|287.6639.peg.536 or fig|287.6639.peg.5501 or fig|287.6639.peg.3558).

Subsystem: Arginine and proline metabolism